One subsystem of Path2Models BMID000000141256, a genome-scale metabolic model of Burkholderia sp. CCGE1001: 20 reactions and 49 genes.
The model assigns no subsystems; reactions are grouped by the KEGG pathway of their KEGG reaction, so a group may be only a fragment of its pathway. Arrows are two-way because the pipeline did not curate directions.

1. R02601, EC 4.2.1.-, 4.2.1.80
   H2O + 2-Hydroxy-2,4-pentadienoate ⇌ 4-hydroxy-2-oxopentanoate  (intracellular)
   Genes: BC1001_0833 or MetaCyc_GI28_5406_MONOMER or MetaCyc_GI28_840_MONOMER
   KEGG R02601

2. 4-hydroxy-2-oxopentanoate pyruvate-lyase (acetaldehyde-forming), EC 4.1.3.39
   pyruvate + acetaldehyde ⇌ 4-hydroxy-2-oxopentanoate  (intracellular)
   Genes: BC1001_0836 or MetaCyc_GI28_843_MONOMER or MetaCyc_GI28_3900_MONOMER or MetaCyc_GI28_5405_MONOMER
   KEGG R00750

3. R05298, EC 4.1.3.-, 4.1.3.39
   pyruvate + propanal ⇌ 4-hydroxy-2-oxohexanoate  (intracellular)
   Genes: BC1001_0836 or MetaCyc_GI28_843_MONOMER
   KEGG R05298

4. R05297, EC 4.2.1.132, 4.2.1.80
   2-Hydroxy-cis-hex-2,4-dienoate + H2O ⇌ 4-hydroxy-2-oxohexanoate  (intracellular)
   Genes: BC1001_0833 or MetaCyc_GI28_840_MONOMER
   KEGG R05297, R05864

5. acetaldehyde:NAD+ oxidoreductase (CoA-acetylating), EC 1.2.1.10
   H(+) + NADH(2-) + acetyl-CoA(4-) ⇌ CoA + acetaldehyde + NAD(+)  (intracellular)
   Genes: BC1001_0835 or MetaCyc_GI28_3986_MONOMER or MetaCyc_GI28_4376_MONOMER or MetaCyc_GI28_4424_MONOMER or MetaCyc_GI28_4436_MONOMER or MetaCyc_GI28_4454_MONOMER or MetaCyc_GI28_4466_MONOMER or MetaCyc_GI28_4718_MONOMER or MetaCyc_GI28_5103_MONOMER or MetaCyc_GI28_5218_MONOMER or MetaCyc_GI28_5266_MONOMER or MetaCyc_GI28_5320_MONOMER or MetaCyc_GI28_5675_MONOMER or MetaCyc_GI28_5870_MONOMER or MetaCyc_GI28_30_MONOMER or MetaCyc_GI28_596_MONOMER or MetaCyc_GI28_858_MONOMER or MetaCyc_GI28_866_MONOMER or MetaCyc_GI28_969_MONOMER or MetaCyc_GI28_1484_MONOMER or MetaCyc_GI28_1573_MONOMER or MetaCyc_GI28_1648_MONOMER or MetaCyc_GI28_2037_MONOMER or MetaCyc_GI28_2426_MONOMER or MetaCyc_GI28_3432_MONOMER or MetaCyc_GI28_3652_MONOMER or MetaCyc_GI28_842_MONOMER
   KEGG R00228

6. R05290, EC 1.14.12.-, 1.14.12.10
   H(+) + NADH(2-) + p-toluate + dioxygen ⇌ cis-1,2-dihydroxy-4-methylcyclohexa-3,5-diene-1-carboxylate + NAD(+)  (intracellular)
   Genes: BC1001_1341 or BC1001_1342 or BC1001_1343
   KEGG R05290

7. R05291, EC 1.14.12.-
   H(+) + p-toluate + dioxygen + NADPH ⇌ cis-1,2-dihydroxy-4-methylcyclohexa-3,5-diene-1-carboxylate + NADP(+)  (intracellular)
   Genes: BC1001_1341 or BC1001_1342 or BC1001_1343
   KEGG R05291

8. cis-1,2-Dihydroxy-4-methylcyclohexa-3,5-diene-1-carboxylate:NAD+ oxidoreductase (decarboxylating), EC 1.3.1.67
   H(+) + NADH(2-) + CO(2) + 4-methylcatechol ⇌ H(+) + cis-1,2-dihydroxy-4-methylcyclohexa-3,5-diene-1-carboxylate + NAD(+)  (intracellular)
   Genes: BC1001_1344
   KEGG R05292

9. cis-1,2-Dihydroxy-4-methylcyclohexa-3,5-diene-1-carboxylate:NADP+ oxidoreductase (decarboxylating), EC 1.3.1.67
   CO(2) + NADPH + 4-methylcatechol ⇌ cis-1,2-dihydroxy-4-methylcyclohexa-3,5-diene-1-carboxylate + NADP(+)  (intracellular)
   Genes: BC1001_1344
   KEGG R05293

10. R05664, EC 1.2.1.28, 1.2.1.7
   H2O + m-tolualdehyde + NADP(+) ⇌ H(+) + H(+) + m-toluate + NADPH  (intracellular)
   Genes: BC1001_4356 or BC1001_4386
   KEGG R05664

11. R05665, EC 1.14.12.-, 1.14.12.10
   H(+) + NADH(2-) + dioxygen + m-toluate ⇌ NAD(+) + 1,2-Dihydroxy-3-methylcyclohexa-3,5-dienecarboxylate  (intracellular)
   Genes: BC1001_1341 or BC1001_1342 or BC1001_1343
   KEGG R05665

12. 1,6-dihydroxy-5-methylcyclohexa-2,4-dienecarboxylate:NAD+ oxidoreductase (decarboxylating), EC 1.3.1.-
   H(+) + NAD(+) + 1,2-Dihydroxy-3-methylcyclohexa-3,5-dienecarboxylate ⇌ H(+) + NADH(2-) + 3-methylcatechol + CO(2)  (intracellular)
   Genes: BC1001_1344
   KEGG R05309

13. 1,2-Dihydroxy-6-methylcyclohexa-3,5-dienecarboxylate:NAD+ oxidoreductase (decarboxylating), EC 1.3.1.68
   1,6-dihydroxy-2-methylcyclohexa-2,4-diene-1-carboxylate + NAD(+) ⇌ NADH(2-) + 3-methylcatechol + CO(2)  (intracellular)
   Genes: BC1001_1344
   KEGG R05314

14. 2-Oxo-5-methyl-cis-muconate carboxy-lyase, EC 4.1.1.77
   H(+) + 5-methyl-2-oxo-3-hexene-1,6-dioate ⇌ CO(2) + 2-Hydroxy-cis-hex-2,4-dienoate  (intracellular)
   Genes: BC1001_0834
   KEGG R05374

15. R05428, EC 1.14.12.-
   H(+) + NADH(2-) + dioxygen + o-toluate ⇌ 1,6-dihydroxy-2-methylcyclohexa-2,4-diene-1-carboxylate + NAD(+)  (intracellular)
   Genes: BC1001_1341 or BC1001_1342 or BC1001_1343
   KEGG R05428

16. R05247, EC 1.13.11.-, 1.14.12.-
   H(+) + NADH(2-) + dioxygen + p-cumate ⇌ cis-5,6-dihydroxy-4-isopropylcyclohexa-1,3-dienecarboxylate + NAD(+)  (intracellular)
   Genes: BC1001_0578 or BC1001_4036 or BC1001_4724 or BC1001_4736
   KEGG R05247

17. 2-hydroxy-5-methyl-cis,cis-muconic semialdehyde:NAD+ 6-oxidoreductase, EC 1.2.1.32
   H2O + 2-Hydroxy-5-methyl-cis,cis-muconic semialdehyde + NAD(+) ⇌ H(+) + H(+) + NADH(2-) + 2-Hydroxy-5-methyl-cis,cis-muconate  (intracellular)
   Genes: BC1001_3834
   KEGG R05353

18. 2-Hydroxy-5-methyl-cis,cis-muconate 2-Oxo-5-methyl-cis-muconate isomerase, EC 5.3.2.-
   2-Hydroxy-5-methyl-cis,cis-muconate ⇌ 5-methyl-2-oxo-3-hexene-1,6-dioate  (intracellular)
   Genes: BC1001_0832 or BC1001_4256 or BC1001_5606
   KEGG R05389

19. R05663, EC 1.2.1.28, 1.2.1.7
   H2O + NADP(+) + o-tolualdehyde ⇌ H(+) + H(+) + NADPH + o-toluate  (intracellular)
   Genes: BC1001_4356 or BC1001_4386
   KEGG R05663

20. p-Methylbenzaldehyde:NADP+ oxidoreductase, EC 1.2.1.28, 1.2.1.7
   H2O + p-tolualdehyde + NADP(+) ⇌ H(+) + H(+) + p-toluate + NADPH  (intracellular)
   Genes: BC1001_4356 or BC1001_4386
   KEGG R05289

Subsystem: Xylene degradation